A KEGG organism pathway
Organism: Hymenobacter sp. DG25B (Prokaryotes > Bacteria > Bacteroidota > Hymenobacter)
Genes are placed on KEGG's reference pathway by orthology. The organism may not use every step.

[Genes]
- eno (PK28_15470): enolase [K01689; EC 4.2.1.11]
- PK28_09950: polynucleotide phosphorylase [K00962; EC 2.7.7.8]
- PK28_04120: DEAD/DEAH box helicase [K11927; EC 5.6.2.7]
- PK28_10915: DEAD/DEAH box helicase [K11927; EC 5.6.2.7]
- PK28_13045: DEAD/DEAH box helicase [K11927; EC 5.6.2.7]
- PK28_07330: ATP-dependent DNA helicase RecQ [K03654; EC 5.6.2.4]
- PK28_14725: ATP-dependent DNA helicase RecQ [K03654; EC 5.6.2.4]
- PK28_14420: transcription termination factor Rho [K03628]
- PK28_05045: ribonuclease [K18682; EC 3.1.-.-]
- PK28_11640: 6-phosphofructokinase [K00850; EC 2.7.1.11]
- PK28_06515: molecular chaperone DnaK [K04043]
- groEL (PK28_10825): molecular chaperone GroEL [K04077; EC 5.6.1.7]
- PK28_16560: hypothetical protein [K00937; EC 2.7.4.1]
- PK28_12060: tRNA nucleotidyltransferase [K00974; EC 2.7.7.72, 3.1.3.-, 3.1.4.-]

The pathway described above: RNA degradation - Hymenobacter sp. DG25B
KEGG pathway hyd03018
Class: Genetic Information Processing > Folding, sorting and degradation

The correct processing, quality control and turnover of cellular RNA molecules are critical to many aspects in the expression of genetic information. In eukaryotes, two major pathways of mRNA decay exist and both pathways are initiated by poly(A) shortening of the mRNA. In the 5' to 3' pathway, this is followed by decapping which then permits the 5' to 3' exonucleolytic degradation of transcripts. In the 3' to 5' pathway, the exosome, a large multisubunit complex, plays a key role. The exosome exists in archaeal cells, too. In bacteria, endoribonuclease E, a key enzyme involved in RNA decay and processing, organizes a protein complex called degradosome. RNase E or R interacts with the phosphate-dependent exoribonuclease polynucleotide phosphorylase, DEAD-box helicases, and additional factors in the RNA-degrading complex.
